. (ModelSEED/MicrobiomeNotebooks): Alanine, aspartate and glutamate metabolism
Organism: Olsenella uli DSM 7084
13 reactions and 16 genes.
The model file names no subsystems; reactions are grouped by the subsystem or pathway that their identifiers have in BiGG, VMH, KEGG or MetaCyc, so a group may be only a fragment of its pathway.

1. Carbon-dioxide:ammonia ligase (ADP-forming,carbamate-phosphorylating) (rxn00113_c0), EC 6.3.4.16, 6.3.4.16-
   H2O + 2 ATP + CO2 + NH3 → 2 ADP + Phosphate + 3 H+ + Carbamoylphosphate  (cytosol)
   Genes: JJBAFO_07455

2. L-Aspartic acid:oxygen oxidoreductase (deaminating) (rxn00262_c0), EC 1.4.3.16, 1.4.3.2
   H2O + O2 + L-Aspartate → NH3 + H2O2 + Oxaloacetate  (cytosol)
   Genes: JJBAFO_06055

3. L-Alanine:2-oxoglutarate aminotransferase (rxn00191_c0), EC 2.6.1.2
   2-Oxoglutarate + L-Alanine ⇌ Pyruvate + L-Glutamate  (cytosol)
   Genes: JJBAFO_07020

4. L-glutamine:D-fructose-6-phosphate isomerase (deaminating) (rxn00555_c0), EC 2.6.1.16
   L-Glutamine + D-fructose-6-phosphate ⇌ L-Glutamate + D-Glucosamine phosphate  (cytosol)
   Genes: JJBAFO_03130

5. L-Glutamate:ammonia ligase (ADP-forming) (rxn00187_c0), EC 6.3.1.2
   ATP + NH3 + L-Glutamate → ADP + Phosphate + L-Glutamine + H+  (cytosol)
   Genes: JJBAFO_06250 or JJBAFO_06320 or JJBAFO_06250 or JJBAFO_06320

6. L-Glutamine amidohydrolase (rxn00189_c0), EC 3.5.1.2, 3.5.1.38, 6.3.5.4
   H2O + L-Glutamine → NH3 + L-Glutamate  (cytosol)
   Genes: JJBAFO_03030 and JJBAFO_00010 and JJBAFO_09140

7. L-Glutamate:NADP+ oxidoreductase (deaminating) (rxn00184_c0), EC 1.4.1.3, 1.4.1.4
   H2O + NADP + L-Glutamate ⇌ NADPH + NH3 + 2-Oxoglutarate + H+  (cytosol)
   Genes: JJBAFO_00015

8. L-Aspartate:2-oxoglutarate aminotransferase (rxn00260_c0), EC 2.6.1.1
   2-Oxoglutarate + L-Aspartate → L-Glutamate + Oxaloacetate  (cytosol)
   Genes: JJBAFO_03490 or JJBAFO_07020 or JJBAFO_08850 or JJBAFO_03490

9. 2-(Nomega-L-arginino)succinate arginine-lyase (fumarate-forming) (rxn00802_c0), EC 4.3.2.1
   L-Argininosuccinate ⇌ L-Arginine + Fumarate  (cytosol)
   Genes: JJBAFO_04100

10. aspartate racemase (rxn00348_c0), EC 5.1.1.13
   L-Aspartate ⇌ D-Aspartate  (cytosol)
   Genes: JJBAFO_06530

11. L-Citrulline:L-aspartate ligase (AMP-forming) (rxn01434_c0), EC 6.3.4.5
   ATP + L-Aspartate + Citrulline → PPi + AMP + 2 H+ + L-Argininosuccinate  (cytosol)
   Genes: JJBAFO_04095

12. L-Asparagine amidohydrolase (rxn00342_c0), EC 3.5.1.1, 3.5.1.38
   H2O + L-Asparagine → NH3 + L-Aspartate  (cytosol)
   Genes: JJBAFO_02120

13. L-Aspartate:ammonia ligase (AMP-forming) (rxn00340_c0), EC 6.3.1.1, 6.3.5.4
   ATP + NH3 + L-Aspartate → PPi + AMP + 2 H+ + L-Asparagine  (cytosol)